blankName (saracardoso/Metabolic_Models): Biopterin metabolism
Organism: Homo sapiens
27 reactions and 12 genes.

1. MAR04160, EC 3.5.4.16
   GTP + H2O => 6-[(1S,2R)-1,2-dihydroxy-3-triphosphooxypropyl]-7,8-dihydropterin + formate + H+  (cytosol)
   Genes: GCH1
   Evidence: PMID 10727395

2. MAR04163, EC 4.2.3.12
   6-[(1S,2R)-1,2-dihydroxy-3-triphosphooxypropyl]-7,8-dihydropterin => 6-pyruvoyltetrahydropterin + triphosphate  (cytosol)
   Genes: PTS
   Evidence: PMID 7493990

3. MAR04165, EC 1.1.1.153
   6-pyruvoyltetrahydropterin + 2 H+ + 2 NADPH <=> 2 NADP+ + tetrahydrobiopterin  (cytosol)
   Genes: SPR

4. MAR04523, EC 1.5.1.34
   dihydrobiopterin + H+ + NADPH <=> NADP+ + tetrahydrobiopterin  (cytosol)
   Genes: QDPR
   Evidence: PMID 7317032

5. L-Tryptophan, Tetrahydrobiopterin:Oxygen Oxidoreductase (5-Hydroxylating), EC 1.14.16.4
   O2 + tetrahydrobiopterin + tryptophan => 5-hydroxy-L-tryptophan + dihydrobiopterin + H2O  (cytosol)
   Genes: TPH1 or TPH2 Closed in the default model.

6. MAR08740
   5-methyl-THF + dihydrobiopterin => 5,10-methylene-THF + H+ + tetrahydrobiopterin  (cytosol) Closed in the default model.

7. MAR04166, EC 1.1.1.153, 1.1.1.220
   6-pyruvoyltetrahydropterin + H+ + NADPH => 6-lactoyl-5,6,7,8-tetrahydropterin + NADP+  (cytosol)
   Genes: SPR
   Evidence: PMID 1883349, 2511841

8. MAR04167, EC 1.1.1.153
   6-lactoyl-5,6,7,8-tetrahydropterin + H+ + NADPH => NADP+ + tetrahydrobiopterin  (cytosol)
   Genes: SPR
   Evidence: PMID 1883349

9. MAR04816, EC 3.1.3.1
   6-[(1S,2R)-1,2-dihydroxy-3-triphosphooxypropyl]-7,8-dihydropterin + 3 H2O => dihydroneopterin + 2 H+ + 3 Pi  (cytosol)
   Genes: ALPL or ALPP or ALPG or ALPI
   Evidence: PMID 1730777 Closed in the default model.

10. MAR04817, EC 3.5.4.16
   2,5-diamino-6-(5-triphosphoryl-3,4-trihydroxy-2-oxopentyl)-amino-4-oxopyrimidine <=> 6-[(1S,2R)-1,2-dihydroxy-3-triphosphooxypropyl]-7,8-dihydropterin + H2O  (cytosol)
   Genes: GCH1
   Evidence: PMID 10727395

11. MAR04833, EC 3.5.4.16
   2,5-diaminopyrimidine nucleoside triphosphate + formate + H+ <=> formamidopyrimidine nucleoside triphosphate + H2O  (cytosol)
   Genes: GCH1
   Evidence: PMID 10727395

12. MAR04162, EC 3.5.4.16
   GTP + H2O => 6-[(1S,2R)-1,2-dihydroxy-3-triphosphooxypropyl]-7,8-dihydropterin + formate + H+  (nucleus)
   Genes: GCH1
   Evidence: PMID 10727395

13. MAR04818, EC 3.5.4.16
   2,5-diamino-6-(5-triphosphoryl-3,4-trihydroxy-2-oxopentyl)-amino-4-oxopyrimidine <=> 6-[(1S,2R)-1,2-dihydroxy-3-triphosphooxypropyl]-7,8-dihydropterin + H2O  (nucleus)
   Genes: GCH1
   Evidence: PMID 10727395

14. MAR08738, EC 4.2.3.12
   6-[(1S,2R)-1,2-dihydroxy-3-triphosphooxypropyl]-7,8-dihydropterin => 6-pyruvoyltetrahydropterin + triphosphate  (nucleus)
   Genes: PTS

15. MAR08739, EC 1.1.1.153
   6-pyruvoyltetrahydropterin + 2 H+ + 2 NADPH => 2 NADP+ + tetrahydrobiopterin  (nucleus)
   Genes: SPR

16. MAR04834, EC 3.5.4.16
   2,5-diaminopyrimidine nucleoside triphosphate + formate + H+ <=> formamidopyrimidine nucleoside triphosphate + H2O  (nucleus)
   Genes: GCH1
   Evidence: PMID 10727395

17. MAR04169, EC 3.5.4.16
   GTP + H2O => formamidopyrimidine nucleoside triphosphate  (cytosol)
   Genes: GCH1
   Evidence: PMID 10727395

18. MAR04170, EC 3.5.4.16
   GTP + H2O => formamidopyrimidine nucleoside triphosphate  (nucleus)
   Genes: GCH1
   Evidence: PMID 10727395

19. MAR04539, EC 4.2.1.96
   4alpha-hydroxytetrahydrobiopterin <=> H2O + O2-4a-cyclic-tetrahydrobiopterin  (cytosol)
   Genes: PCBD2 or PCBD1
   Evidence: PMID 10727395, 8921004, 10727395, 10727395, 10727395

20. MAR04541, EC 4.2.1.96
   O2-4a-cyclic-tetrahydrobiopterin <=> quinonoid dihydrobiopterin  (cytosol)
   Genes: PCBD2 or PCBD1

21. MAR04543, EC 4.2.1.96
   4alpha-hydroxytetrahydrobiopterin <=> H2O + quinonoid dihydrobiopterin  (cytosol)
   Genes: PCBD2 or PCBD1
   Evidence: PMID 1988938, 1355046, 10727395

22. MAR04540, EC 4.2.1.96
   4alpha-hydroxytetrahydrobiopterin <=> H2O + O2-4a-cyclic-tetrahydrobiopterin  (nucleus)
   Genes: PCBD2 or PCBD1
   Evidence: PMID 10727395, 8921004, 10727395, 10727395, 10727395

23. MAR04542, EC 4.2.1.96
   O2-4a-cyclic-tetrahydrobiopterin <=> quinonoid dihydrobiopterin  (nucleus)
   Genes: PCBD2 or PCBD1
   Evidence: PMID 8921004

24. MAR04544, EC 4.2.1.96
   4alpha-hydroxytetrahydrobiopterin <=> H2O + quinonoid dihydrobiopterin  (nucleus)
   Genes: PCBD2 or PCBD1
   Evidence: PMID 1988938, 1355046, 10727395

25. MAR04835, EC 3.5.4.16
   2,5-diamino-6-(5-triphosphoryl-3,4-trihydroxy-2-oxopentyl)-amino-4-oxopyrimidine <=> 2,5-diaminopyrimidine nucleoside triphosphate  (cytosol)
   Genes: GCH1
   Evidence: PMID 10727395

26. MAR04836, EC 3.5.4.16
   2,5-diamino-6-(5-triphosphoryl-3,4-trihydroxy-2-oxopentyl)-amino-4-oxopyrimidine <=> 2,5-diaminopyrimidine nucleoside triphosphate  (nucleus)
   Genes: GCH1
   Evidence: PMID 10727395

27. MAR08538, EC 4.2.1.96
   4alpha-hydroxytetrahydrobiopterin => dihydrobiopterin + H2O  (cytosol)
   Genes: PCBD2 or PCBD1